Nucleotide metabolism - Mycoplasma aquilae
KEGG pathway maql01232
Organism: Mycoplasma aquilae (Prokaryotes > Bacteria > Mycoplasmatota > Mycoplasma)
Derived from the reference map by orthology, which does not show that the pathway is active here.
Only part of this genome's gene assignments is listed here.
Class: Pathway map

[Reactions]
  dTMP => dTDP. ATP + dTMP <=> ADP + dTDP (R02094, EC 2.7.4.9). Catalysed by dTMP kinase: tmk (ACM0IS_03095).
  Inosine <=> Hypoxanthine. Inosine + Orthophosphate <=> Hypoxanthine + alpha-D-Ribose 1-phosphate (R01863, EC 2.4.2.1). Catalysed by purine-nucleoside phosphorylase: deoD (ACM0IS_02195).
  UMP <=> UDP. ATP + UMP <=> ADP + UDP (R00158, EC 2.7.4.22). Catalysed by uridylate kinase: pyrH (ACM0IS_03060).
  Guanosine <=> Guanine. Guanosine + Orthophosphate <=> Guanine + alpha-D-Ribose 1-phosphate (R02147, EC 2.4.2.1). Catalysed by purine-nucleoside phosphorylase: deoD.
  Hypoxanthine => IMP. IMP + Diphosphate <=> Hypoxanthine + 5-Phospho-alpha-D-ribose 1-diphosphate (R01132, EC 2.4.2.8). Catalysed by hypoxanthine phosphoribosyltransferase: hpt (ACM0IS_03415).
  Deoxyguanosine <=> Guanine. Deoxyguanosine + Orthophosphate <=> Guanine + 2-Deoxy-D-ribose 1-phosphate (R01969, EC 2.4.2.1). Catalysed by purine-nucleoside phosphorylase: deoD.
  Guanine => GMP. GMP + Diphosphate <=> Guanine + 5-Phospho-alpha-D-ribose 1-diphosphate (R01229, EC 2.4.2.8). Catalysed by hypoxanthine phosphoribosyltransferase: hpt.
  Uracil => UMP. UMP + Diphosphate <=> Uracil + 5-Phospho-alpha-D-ribose 1-diphosphate (R00966, EC 2.4.2.9). Catalysed by uracil phosphoribosyltransferase: upp (ACM0IS_00635).
  CMP <=> CDP. ATP + CMP <=> ADP + CDP (R00512, EC 2.7.4.25). Catalysed by CMP/dCMP kinase: cmk (ACM0IS_03150).
  Cytidine => Uridine. Cytidine + H2O <=> Uridine + Ammonia (R01878, EC 3.5.4.5). Catalysed by cytidine deaminase: cdd (ACM0IS_02970).
  dUMP => dUDP. ATP + dUMP <=> ADP + dUDP (R02098, EC 2.7.4.9). Catalysed by dTMP kinase: tmk.
  dCMP <=> dCDP. ATP + dCMP <=> ADP + dCDP (R01665, EC 2.7.4.25). Catalysed by CMP/dCMP kinase: cmk.
  Deoxycytidine => Deoxyuridine. Deoxycytidine + H2O <=> Deoxyuridine + Ammonia (R02485, EC 3.5.4.5). Catalysed by cytidine deaminase: cdd.
  Adenosine <=> Adenine. Adenosine + Orthophosphate <=> Adenine + alpha-D-Ribose 1-phosphate (R01561, EC 2.4.2.1). Catalysed by purine-nucleoside phosphorylase: deoD.
  Xanthine => Xanthosine 5'-phosphate. Xanthosine 5'-phosphate + Diphosphate <=> Xanthine + 5-Phospho-alpha-D-ribose 1-diphosphate (R02142, EC 2.4.2.8). Catalysed by hypoxanthine phosphoribosyltransferase: hpt.
  Xanthosine <=> Xanthine. Xanthosine + Orthophosphate <=> Xanthine + alpha-D-Ribose 1-phosphate (R02297, EC 2.4.2.1). Catalysed by purine-nucleoside phosphorylase: deoD.
  Deoxyinosine <=> Hypoxanthine. Deoxyinosine + Orthophosphate <=> Hypoxanthine + 2-Deoxy-D-ribose 1-phosphate (R02748, EC 2.4.2.1). Catalysed by purine-nucleoside phosphorylase: deoD.
  Deoxyadenosine <=> Adenine. Deoxyadenosine + Orthophosphate <=> Adenine + 2-Deoxy-D-ribose 1-phosphate (R02557, EC 2.4.2.1). Catalysed by purine-nucleoside phosphorylase: deoD.
